Nucleotide salvage pathway in Ruminococcus flavefaciens ATCC 19208
Subsystem of AGORA2 Ruminococcus flavefaciens ATCC 19208, a genome-scale metabolic model of Ruminococcus flavefaciens ATCC 19208, version 2.01. It holds 4 reactions and 5 genes.

1. Adenine Phosphoribosyltransferase, EC 2.4.2.7, 2.4.2.8
   Adenine + 5-Phospho-alpha-D-ribose 1-diphosphate => AMP + Diphosphate  (cytosol)
   Genes: g.210295.CDS.2162 or g.210295.CDS.500

2. Guanine Phosphoribosyltransferase, EC 2.4.2.22, 2.4.2.7, 2.4.2.8
   Guanine + 5-Phospho-alpha-D-ribose 1-diphosphate => GMP + Diphosphate  (cytosol)
   Genes: g.210295.CDS.2512

3. Hypoxanthine Phosphoribosyltransferase (Hypoxanthine), EC 2.4.2.8
   Hypoxanthine + 5-Phospho-alpha-D-ribose 1-diphosphate => IMP + Diphosphate  (cytosol)
   Genes: g.210295.CDS.2512

4. uracil phosphoribosyltransferase, EC 2.4.2.9
   5-Phospho-alpha-D-ribose 1-diphosphate + uracil => Diphosphate + UMP  (cytosol)
   Genes: g.210295.CDS.2246 and (g.210295.CDS.2246 or g.210295.CDS.262)